Lreuteri_530 (Lactobacillus_reuteri_MM41A_GEM): Transport
Organism: an organism that the file does not name
80 reactions and 83 genes.
The model file names no subsystems; reactions are grouped by the subsystem or pathway that their identifiers have in BiGG, VMH, KEGG or MetaCyc, so a group may be only a fragment of its pathway.

- Ammonia [extracellular space] ⇌ Ammonia [cytosol]. ammonia transport via diffusion, encoded by RLRE00165.
- Deoxyribose [extracellular space] + H+ [extracellular space] → Deoxyribose [cytosol] + H+ [cytosol]. deoxyribose transport in via proton symporter, encoded by RLRE01554.
- Glycine betaine [extracellular space] + H+ [extracellular space] ⇌ Glycine betaine [cytosol] + H+ [cytosol]. betaine (glycine betaine) transport in/out via proton symport, encoded by RLRE00976.
- 4-Aminobenzoate [extracellular space] ⇌ 4-Aminobenzoate [cytosol]. para aminobenzoic acid transport, encoded by unknown gene.
- L-Cysteine [extracellular space] + H+ [extracellular space] ⇌ L-Cysteine [cytosol] + H+ [cytosol]. L-cysteine transport in via proton symport, encoded by unknown gene.
- Diacetyl [cytosol] ⇌ Diacetyl [extracellular space]. diacetyl diffusion, encoded by unknown gene.
- 4-Amino-5-hydroxymethyl-2-methylpyrimidine [extracellular space] + ATP [cytosol] + H2O [cytosol] → 4-Amino-5-hydroxymethyl-2-methylpyrimidine [cytosol] + ADP [cytosol] + H+ [cytosol] + Phosphate [cytosol]. Hydroxymethylpyrimidine ABC transporter, encoded by RLRE00694 and RLRE00695.
- Co2+ [cytosol] ⇌ Co2+ [extracellular space]. cobalt transport in/out via permease (no H+), encoded by RLRE00042.
- H+ [extracellular space] + L-Proline [extracellular space] ⇌ H+ [cytosol] + L-Proline [cytosol]. L-proline transport in/out via proton symport, encoded by unknown gene.
- H+ [extracellular space] + Phosphate [extracellular space] ⇌ H+ [cytosol] + Phosphate [cytosol]. phosphate transport in/out via proton symporter, encoded by unknown gene.
- ATP [cytosol] + H2O [cytosol] + Phosphate [extracellular space] → ADP [cytosol] + H+ [cytosol] + 2 Phosphate [cytosol]. phosphate transport via ABC system (EC 3.6.3.27), encoded by LAR_RS08375 or RLRE01281 or RLRE01280 or RLRE01282 or RLRE01284. Rhea 24440, 24441; MetaNetX MNXR102870.
- ATP [cytosol] + H2O [cytosol] + L-Methionine [extracellular space] → ADP [cytosol] + H+ [cytosol] + L-Methionine [cytosol] + Phosphate [cytosol]. L-methionine transport via ABC system, encoded by RLRE00967 or RLRE00968 or RLRE00969. Rhea 29779, 29780; MetaNetX MNXR101489.
- H+ [extracellular space] + L-Methionine [extracellular space] ⇌ H+ [cytosol] + L-Methionine [cytosol]. L-methionine transport in/out via proton symport, encoded by unknown gene.
- Ethanol [extracellular space] ⇌ Ethanol [cytosol]. ethanol transport in/out via diffusion, encoded by unknown gene.
- Dihydroxyacetone [extracellular space] ⇌ Dihydroxyacetone [cytosol]. Dihydroxyacetone transport via facilitated diffusion, encoded by RLRE00229. MetaNetX MNXR97367.
- ATP [cytosol] + H2O [cytosol] + Thiamin [extracellular space] → ADP [cytosol] + H+ [cytosol] + Phosphate [cytosol] + Thiamin [cytosol]. thiamine transport via ABC system, encoded by unknown gene. Rhea 29811, 29812; MetaNetX MNXR104827.
- H+ [extracellular space] + Orotate [extracellular space] ⇌ H+ [cytosol] + Orotate [cytosol]. Orotic acid transport in/out via proton symporter, encoded by unknown gene.
- ATP [cytosol] + L-Cysteine [extracellular space] + H2O [cytosol] → ADP [cytosol] + L-Cysteine [cytosol] + H+ [cytosol] + Phosphate [cytosol]. L-cysteine transport via ABC system (EC 3.6.3.21), encoded by RLRE01165 and RLRE01164 and RLRE01166. Rhea 29783, 29784; MetaNetX MNXR97025.
- Glycerol [cytosol] ⇌ Glycerol [extracellular space]. glycerol transport in/out via diffusion reversible, encoded by RLRE00229.
- Propane-1,3-diol [cytosol] ⇌ Propane-1,3-diol [extracellular space]. 1,3-propanediol transport in/out via diffusion reversible, encoded by unknown gene.
- H+ [extracellular space] + L-Valine [extracellular space] ⇌ H+ [cytosol] + L-Valine [cytosol]. L-valine transport in/out via proton symport, encoded by RLRE00027 or RLRE01221 or RLRE01222.
- Glycine [extracellular space] + H+ [extracellular space] ⇌ Glycine [cytosol] + H+ [cytosol]. glycine transport in/out via proton symport, encoded by unknown gene.
- ATP [cytosol] + L-Glutamine [extracellular space] + H2O [cytosol] → ADP [cytosol] + L-Glutamine [cytosol] + H+ [cytosol] + Phosphate [cytosol]. L-glutamine transport via ABC system (EC 3.6.3.21), encoded by RLRE00811 or RLRE01672 or RLRE01673 or RLRE00808 or RLRE00809 or RLRE00810. Rhea 29895, 29896; MetaNetX MNXR100258.
- (R)-Acetoin [extracellular space] ⇌ (R)-Acetoin [cytosol]. (R)-acetoin diffusion, encoded by unknown gene.
- D-Gluconate [extracellular space] + H+ [extracellular space] ⇌ D-Gluconate [cytosol] + H+ [cytosol]. D-gluconate transport via proton symport, reversible, encoded by LAR_RS04280 or RLRE00620.
- L-Arabinose [extracellular space] + H+ [extracellular space] ⇌ L-Arabinose [cytosol] + H+ [cytosol]. L-arabinose transport via proton symport, encoded by RLRE01516.
- L-Alanine [extracellular space] + H+ [extracellular space] ⇌ L-Alanine [cytosol] + H+ [cytosol]. L-alanine transport in/out via proton symport, encoded by unknown gene.
- H+ [extracellular space] + L-Malate [extracellular space] ⇌ H+ [cytosol] + L-Malate [cytosol]. malate symporter, encoded by RLRE00444.
- H+ [extracellular space] + Inosine [extracellular space] ⇌ H+ [cytosol] + Inosine [cytosol]. inosine transport in via proton symport, reversible, encoded by unknown gene.
- H+ [extracellular space] + L-Leucine [extracellular space] → H+ [cytosol] + L-Leucine [cytosol]. L-leucine transport in via proton symport, encoded by RLRE00300.
- H+ [extracellular space] + Uracil [extracellular space] → H+ [cytosol] + Uracil [cytosol]. uracil transport in via proton symport, encoded by RLRE00761. Rhea 29239, 29240; MetaNetX MNXR105148.
- H+ [extracellular space] + Xanthine [extracellular space] → H+ [cytosol] + Xanthine [cytosol]. xanthine transport in via proton symport, encoded by RLRE00044. Rhea 29663, 29664; MetaNetX MNXR105227.
- ADP [cytosol] + 3 H+ [extracellular space] + Phosphate [cytosol] ⇌ ATP [cytosol] + H2O [cytosol] + 2 H+ [cytosol]. ATP synthase (three protons for one ATP), encoded by RLRE00753 or RLRE00756 or RLRE00757 or RLRE00758 or RLRE00759 or RLRE00760 or RLRE00755 or RLRE00754.
- ATP [cytosol] + H2O [cytosol] + Spermidine [extracellular space] → ADP [cytosol] + H+ [cytosol] + Phosphate [cytosol] + Spermidine [cytosol]. spermidine transport via ABC system (EC 3.6.3.31), encoded by RLRE00679 or RLRE00677 or RLRE00678 or RLRE00680. Rhea 29999, 30000; MetaNetX MNXR104494.
- H+ [extracellular space] + Pyridoxamine [extracellular space] ⇌ H+ [cytosol] + Pyridoxamine [cytosol]. pyridoxamine transport, encoded by unknown gene.
- ATP [cytosol] + H2O [cytosol] + Mn2+ [extracellular space] → ADP [cytosol] + H+ [cytosol] + Mn2+ [cytosol] + Phosphate [cytosol]. manganese transport via ABC system (EC 3.6.3.35), encoded by RLRE01341 and RLRE01339 and RLRE01340. Rhea 17365, 17366; MetaNetX MNXR101680.
- H+ [extracellular space] + Mn2+ [extracellular space] ⇌ H+ [cytosol] + Mn2+ [cytosol]. manganese transport in/out via proton symport, encoded by RLRE01271 or RLRE00077.
- ATP [cytosol] + H2O [cytosol] + Putrescine [extracellular space] → ADP [cytosol] + H+ [cytosol] + Phosphate [cytosol] + Putrescine [cytosol]. putrescine transport via ABC system (EC 3.6.3.31), encoded by RLRE00679 or RLRE00677 or RLRE00678 or RLRE00680. Rhea 29995, 29996; MetaNetX MNXR103338.
- H2O [extracellular space] ⇌ H2O [cytosol]. H2O transport via diffusion, encoded by unknown gene.
- H+ [extracellular space] + L-Tryptophan [extracellular space] ⇌ H+ [cytosol] + L-Tryptophan [cytosol]. L-tryptophan transport in/out via proton symport, encoded by unknown gene.
- ATP [cytosol] + H2O [cytosol] + K+ [extracellular space] → ADP [cytosol] + H+ [cytosol] + K+ [cytosol] + Phosphate [cytosol]. potassium transport via ABC system (EC 3.6.3.10, 3.6.3.12), encoded by RLRE01274 or RLRE01273.
- ATP [cytosol] + Glycine betaine [extracellular space] + H2O [cytosol] → ADP [cytosol] + Glycine betaine [cytosol] + H+ [cytosol] + Phosphate [cytosol]. glycine betaine transport via ABC system, encoded by RLRE00973 or RLRE00974 or RLRE00975. Rhea 32783, 32784; MetaNetX MNXR100314.
- H+ [extracellular space] + Sodium [cytosol] ⇌ H+ [cytosol] + Sodium [extracellular space]. sodium transport in/out via proton antiport (one H+), encoded by RLRE00698 or RLRE01066.
- Acetate [extracellular space] + H+ [extracellular space] ⇌ Acetate [cytosol] + H+ [cytosol]. acetate transport in/out via proton symport, encoded by unknown gene.
- ATP [cytosol] + Choline [extracellular space] + H2O [cytosol] → ADP [cytosol] + Choline [cytosol] + H+ [cytosol] + Phosphate [cytosol]. choline transport via ABC system, encoded by RLRE00973 or RLRE00974 or RLRE00975. Rhea 38715, 38716; MetaNetX MNXR96691.
- Choline [extracellular space] + H+ [extracellular space] ⇌ Choline [cytosol] + H+ [cytosol]. choline transport in/out via proton symport, encoded by RLRE00976.
- Mg [cytosol] ⇌ Mg [extracellular space]. magnesium transport in/out via permease (no H+), encoded by RLRE00042. Rhea 29827, 29828; MetaNetX MNXR101507.
- ATP [cytosol] + H2O [cytosol] + D-Methionine [extracellular space] → ADP [cytosol] + H+ [cytosol] + D-Methionine [cytosol] + Phosphate [cytosol]. D-methionine transport via ABC system, encoded by RLRE00967 or RLRE00968 or RLRE00969. Rhea 29767, 29768; MetaNetX MNXR101472.
- H+ [extracellular space] + Lactose [extracellular space] ⇌ H+ [cytosol] + Lactose [cytosol]. lactose transport in/out via proton symport, encoded by RLRE01387 or LAR_RS09365.
- ATP [cytosol] + D-Cysteine [extracellular space] + H2O [cytosol] → ADP [cytosol] + D-Cysteine [cytosol] + H+ [cytosol] + Phosphate [cytosol]. D-cysteine transport via ABC system, encoded by RLRE01165 and RLRE01164 and RLRE01166.
- H+ [extracellular space] + Riboflavin [extracellular space] → H+ [cytosol] + Riboflavin [cytosol]. riboflavin transport in via proton symport, encoded by Lreu_0758. MetaNetX MNXR104030.
- H+ [extracellular space] + L-Phenylalanine [extracellular space] ⇌ H+ [cytosol] + L-Phenylalanine [cytosol]. L-phenylalanine transport in/out via proton symport, encoded by unknown gene.
- O2 [extracellular space] ⇌ O2 [cytosol]. o2 transport, no gene assigned.
- Fe2+ [extracellular space] ⇌ Fe2+ [cytosol]. fe2 transport, no gene assigned.
- Hydrogen sulfide [extracellular space] ⇌ Hydrogen sulfide [cytosol]. h2s transport, no gene assigned.
- D-Glucose [extracellular space] + H+ [extracellular space] → D-Glucose [cytosol] + H+ [cytosol]. D-glucose transport in via proton symport, encoded by RLRE01554 or LAR_RS00165 or LAR_RS02220.
- (R)-Propane-1,2-diol [cytosol] ⇌ (R)-Propane-1,2-diol [extracellular space]. (R)-Propane-1,2-diol transport via diffusion, no gene assigned.
- 1-Propanol [extracellular space] ⇌ 1-Propanol [cytosol]. Propanol transport via diffusion, no gene assigned.
- ATP [cytosol] + H2O [cytosol] + Sulfate [extracellular space] → ADP [cytosol] + H+ [cytosol] + Phosphate [cytosol] + Sulfate [cytosol]. Sulfate transporter via ABC, encoded by LAR_RS06770.
- ATP [cytosol] + H2O [cytosol] + D-Ribose [extracellular space] → ADP [cytosol] + H+ [cytosol] + Phosphate [cytosol] + D-Ribose [cytosol]. Ribose transport via ABC system (EC 3.6.3.17), encoded by LAR_RS09625. Rhea 29903, 29904; MetaNetX MNXR104034.
- D-Galactose [extracellular space] + H+ [extracellular space] ⇌ D-Galactose [cytosol] + H+ [cytosol]. galactose transport in/out via proton symport, encoded by RLRE01387 or LAR_RS09365.
- H+ [extracellular space] + Maltose [extracellular space] ⇌ H+ [cytosol] + Maltose [cytosol]. maltose transport in/out via proton symport, encoded by LAR_RS00275.
- Melibiose [extracellular space] ⇌ Melibiose [cytosol]. Melibiose transport, no gene assigned.
- Raffinose [extracellular space] ⇌ Raffinose [cytosol]. Raffinose transport, no gene assigned.
- ATP [cytosol] + D-Fructose [cytosol] + H2O [cytosol] → ADP [cytosol] + D-Fructose [extracellular space] + H+ [cytosol] + Phosphate [cytosol]. Fructose efflux via ABC system, encoded by RLRE01357.
- ATP [cytosol] + H2O [cytosol] + D-Mannitol [cytosol] → ADP [cytosol] + H+ [cytosol] + D-Mannitol [extracellular space] + Phosphate [cytosol]. Mannitol efflux via ABC system, encoded by LAR_RS09815 and LAR_RS09820.
- Hexadecenoate (n-C16:1) [extracellular space] ⇌ hexadecenoate (n-C16:1) [cytosol]. Transport Hexadecenoate (n-C16:1), no gene assigned.
- Octadecenoate (n-C18:1) [extracellular space] ⇌ octadecenoate (n-C18:1) [cytosol]. Transport Octadecenoate (n-C18:1), no gene assigned.
- Octadecadienoate [extracellular space] ⇌ octadecynoate (n-C18:2) [cytosol]. Transport Octadecadienoate (n-C18:2), no gene assigned.
- octadecynoate (n-C18:3) [extracellular space] ⇌ octadecynoate (n-C18:3) [cytosol]. Transport octadecynoate (n-C18:3), no gene assigned.
- H+ [extracellular space] + L-Threonine [extracellular space] → H+ [cytosol] + L-Threonine [cytosol]. L-threonine transport in via proton symport, encoded by unknown gene.
- H+ [extracellular space] + L-Threonine [cytosol] → H+ [cytosol] + L-Threonine [extracellular space]. L-threonine transport out via proton antiport, encoded by RLRE00801 or RLRE00824 or RLRE00800.
- L-Histidine [cytosol] + Histamine [extracellular space] ⇌ L-Histidine [extracellular space] + Histamine [cytosol]. histide/histamine antiporter, encoded by unknown gene.
- ATP [cytosol] + H2O [cytosol] + L-Histidine [extracellular space] → ADP [cytosol] + H+ [cytosol] + L-Histidine [cytosol] + Phosphate [cytosol]. L-histidine transport via ABC system (EC 3.6.3.21), encoded by RLRE00732 or RLRE00731 or RLRE00730.
- ATP [cytosol] + Cu2+ [extracellular space] + H2O [cytosol] → ADP [cytosol] + Cu2+ [cytosol] + H+ [cytosol] + Phosphate [cytosol]. Copper transport via ABC system (EC 3.6.3.4), encoded by RLRE01365 and RLRE01364.
- ATP [cytosol] + Cu2+ [cytosol] + H2O [cytosol] → ADP [cytosol] + Cu2+ [extracellular space] + H+ [cytosol] + Phosphate [cytosol]. Copper export via ATPase (EC 3.6.3.-, 3.6.3.4), encoded by RLRE01366. Rhea 10376, 10377; MetaNetX MNXR96950.
- H+ [extracellular space] + L-Ornithine [extracellular space] → H+ [cytosol] + L-Ornithine [cytosol]. ornithine transport in via proton symport, encoded by RLRE00773. MetaNetX MNXR102224.
- L-Arginine [extracellular space] + L-Ornithine [cytosol] ⇌ L-Arginine [cytosol] + L-Ornithine [extracellular space]. Arginine/ornithine antiporter, encoded by RLRE00773 or RLRE00710 or RLRE00195 or RLRE00052 or RLRE00774.
- H+ [extracellular space] + L-Serine [extracellular space] ⇌ H+ [cytosol] + L-Serine [cytosol]. L-serine transport in/out via proton symport, encoded by unknown gene.
- H+ [extracellular space] + L-Serine [cytosol] → H+ [cytosol] + L-Serine [extracellular space]. L-serine transport out via proton antiport, encoded by RLRE00801 or RLRE00824 or RLRE00800.

Genes: RLRE00165, RLRE01554, RLRE00976, RLRE00694, RLRE00695, RLRE00801, RLRE00824, RLRE00800, RLRE00042, LAR_RS08375, RLRE01281, RLRE01280, RLRE01282, RLRE01284, RLRE00967, RLRE00968, RLRE00969, RLRE01365, RLRE01364, RLRE00229, RLRE01165, RLRE01164, RLRE01166, RLRE00773, RLRE00027, RLRE01221, RLRE01222, RLRE00811, RLRE01672, RLRE01673, RLRE00808, RLRE00809, RLRE00810, RLRE00710, RLRE00195, RLRE00052, RLRE00774, LAR_RS04280, RLRE00620, RLRE01516, RLRE00444, RLRE00300, RLRE00761, RLRE00044, RLRE00753, RLRE00756, RLRE00757, RLRE00758, RLRE00759, RLRE00760, RLRE00755, RLRE00754, RLRE00679, RLRE00677, RLRE00678, RLRE00680, RLRE01341, RLRE01339, RLRE01340, RLRE01274, RLRE01273, RLRE00732, RLRE00731, RLRE00730, RLRE01271, RLRE00077, RLRE00973, RLRE00974, RLRE00975, RLRE00698, RLRE01066, RLRE01387, LAR_RS09365, RLRE01366, Lreu_0758, LAR_RS00165, LAR_RS02220, LAR_RS06770, LAR_RS09625, LAR_RS00275, RLRE01357, LAR_RS09815, LAR_RS09820